Cardiolipin Biosynthesis CL(i-14:0/i-12:0/i-19:0/a-13:0)[rac] (SMP0432320)

Organism: Mus musculus
Category: Metabolite Pathway / Metabolic

Summary
Cardiolipin (CL) is an important component of the inner mitochondrial membrane where it constitutes about 20% of the total lipid composition. It is essential for the optimal function of numerous enzymes that are involved in mitochondrial energy metabolism (Wikipedia). Cardiolipin biosynthesis occurs mainly in the mitochondria, but there also exists an alternative synthesis route for CDP-diacylglycerol that takes place in the endoplasmic reticulum. This second route may supplement this pathway. All membrane-localized enzymes are coloured dark green in the image. First, dihydroxyacetone phosphate (or glycerone phosphate) from glycolysis is used by the cytosolic enzyme glycerol-3-phosphate dehydrogenase [NAD(+)] to synthesize sn-glycerol 3-phosphate. Second, the mitochondrial outer membrane enzyme glycerol-3-phosphate acyltransferase esterifies an acyl-group to the sn-1 position of sn-glycerol 3-phosphate to form 1-acyl-sn-glycerol 3-phosphate (lysophosphatidic acid or LPA). Third, the enzyme 1-acyl-sn-glycerol-3-phosphate acyltransferase converts LPA into phosphatidic acid (PA or 1,2-diacyl-sn-glycerol 3-phosphate) by esterifying an acyl-group to the sn-2 position of the glycerol backbone. PA is then transferred to the inner mitochondrial membrane to continue cardiolipin synthesis. Fourth, magnesium-dependent phosphatidate cytidylyltransferase catalyzes the conversion of PA into CDP-diacylglycerol. Fifth, CDP-diacylglycerol--glycerol-3-phosphate 3-phosphatidyltransferase synthesizes phosphatidylglycerophosphate (PGP). Sixth, phosphatidylglycerophosphatase and protein-tyrosine phosphatase dephosphorylates PGP to form phosphatidylglycerol (PG). Last, cardiolipin synthase catalyzes the synthesis of cardiolipin by transferring a phosphatidyl group from a second CDP-diacylglycerol to PG. It requires a divalent metal cation cofactor.

References
PMID 3027100, PMID 3755721, PMID 3015943, PMID 1721057, PMID 16682971, PMID 16141072